# Galactose metabolism - Pseudomonas sp. NBB
KEGG pathway psnd00052
Organism: Pseudomonas sp. NBB (Prokaryotes > Bacteria > other Gammaproteobacteria > Pseudomonas)
Genes are placed on KEGG's reference pathway by orthology. The organism may not use every step.
Only part of this genome's gene assignments is listed here.
Class: Metabolism > Carbohydrate metabolism

[Reactions]
- D-Glucose 1-phosphate <=> alpha-D-Glucose 6-phosphate (R00959, EC 5.4.2.2). Catalysed by phosphoglucomutase: pgm (NY023_16085).
